One subsystem of Lactobacillus paracollinoides DSM 15502 = JCM 11969 (Tjmoutinho/Lactobacillus), a genome-scale metabolic model of Secundilactobacillus paracollinoides DSM 15502 = JCM 11969: 6 reactions and 12 genes.
The model file names no subsystems; reactions are grouped by the subsystem or pathway that their identifiers have in BiGG, VMH, KEGG or MetaCyc, so a group may be only a fragment of its pathway.

- NAD + 2-methyl-3-hydroxy-butyryl-CoA <-> NADH + H+ + 2-Methylacetoacetyl-CoA in the cytosol. (2S,3S)-3-hydroxy-2-methylbutanoyl-CoA:NAD+ oxidoreductase (EC 1.1.1.178, 1.1.1.35), encoded by (1423785_._3_._peg_._1772 or 1423785_._3_._peg_._2611 or 1423785_._3_._peg_._2791 or 1423785_._3_._peg_._2792 or 1423785_._3_._peg_._3602 or 1423785_._3_._peg_._3603 or 1423785_._3_._peg_._4169) or (1423785_._3_._peg_._1772 or 1423785_._3_._peg_._2611 or 1423785_._3_._peg_._2791 or 1423785_._3_._peg_._2792 or 1423785_._3_._peg_._3602 or 1423785_._3_._peg_._3603 or 1423785_._3_._peg_._4169).
- Acetyl-CoA + Propionyl-CoA <-> CoA + 2-Methylacetoacetyl-CoA in the cytosol. acetyl-CoA:propanoyl-CoA 2-C-acetyltransferase (EC 2.3.1.16, 2.3.1.9), encoded by 1423785_._3_._peg_._1573.
- 2-Oxoglutarate + L-Isoleucine <-> L-Glutamate + 3MOP in the cytosol. L-Isoleucine:2-oxoglutarate aminotransferase (EC 2.6.1.42), encoded by 1423785_._3_._peg_._2267 or 1423785_._3_._peg_._2268 or 1423785_._3_._peg_._2269.
- 2-Oxoglutarate + L-Valine <-> L-Glutamate + 3-Methyl-2-oxobutanoate in the cytosol. L-Valine:2-oxoglutarate aminotransferase (EC 2.6.1.42, 2.6.1.6), encoded by 1423785_._3_._peg_._2267 or 1423785_._3_._peg_._2268 or 1423785_._3_._peg_._2269.
- 2-Oxoglutarate + L-Leucine <-> L-Glutamate + 4MOP in the cytosol. L-Leucine:2-oxoglutarate aminotransferase (EC 2.6.1.42, 2.6.1.6, 2.6.1.67), encoded by 1423785_._3_._peg_._2267 or 1423785_._3_._peg_._2268 or 1423785_._3_._peg_._2269.
- L-Leucine <-> L-beta-Leucine in the cytosol. (2S)-alpha-Leucine 2,3-aminomutase (EC 5.4.3.7), encoded by 1423785_._3_._peg_._1869.

Subsystem: Valine, leucine and isoleucine degradation